One subsystem of Path2Models BMID000000142488, a genome-scale metabolic model of Thioalkalivibrio nitratireducens (strain DSM 14787 / UNIQEM 213 / ALEN2): 21 reactions and 23 genes.
The model assigns no subsystems; reactions are grouped by the KEGG pathway of their KEGG reaction, so a group may be only a fragment of its pathway. Arrows are two-way because the pipeline did not curate directions.

reaction | equation | compartment | EC | gene rule | PMID
D-fructose-1,6-bisphosphate D-glyceraldehyde-3-phosphate-lyase (glycerone-phosphate-forming) | D-fructofuranose 1,6-bisphosphate(4-) <-> D-glyceraldehyde 3-phosphate + glycerone phosphate | intracellular | 4.1.2.13 | TVNIR_0344 or TVNIR_3070 | -
D-glyceraldehyde-3-phosphate:NAD+ oxidoreductase (phosphorylating) | H(+) + NADH(2-) + 3-phosphonato-D-glyceroyl phosphate(4-) <-> D-glyceraldehyde 3-phosphate + NAD(+) + phosphate | intracellular | 1.2.1.12, 1.2.1.13, 1.2.1.59 | TVNIR_0341 | -
D-glyceraldehyde-3-phosphate aldose-ketose-isomerase | glycerone phosphate <-> D-glyceraldehyde 3-phosphate | intracellular | 5.3.1.1 | TVNIR_3128 | -
Sedoheptulose-7-phosphate:D-glyceraldehyde-3-phosphate glycolaldehyde transferase | sedoheptulose 7-phosphate(2-) + D-glyceraldehyde 3-phosphate <-> D-xylulose 5-phosphate(2-) + D-ribose 5-phosphate | intracellular | 2.2.1.1 | TVNIR_0340 | -
D-ribose-5-phosphate aldose-ketose-isomerase | D-ribulose 5-phosphate(2-) <-> D-ribose 5-phosphate | intracellular | 5.3.1.20, 5.3.1.6 | TVNIR_1039 | -
D-Ribulose-5-phosphate 3-epimerase | D-xylulose 5-phosphate(2-) <-> D-ribulose 5-phosphate(2-) | intracellular | 5.1.3.1 | TVNIR_0352 | -
ATP:D-ribulose-5-phosphate 1-phosphotransferase | H(+) + D-ribulose 1,5-bisphosphate(4-) + ADP <-> D-ribulose 5-phosphate(2-) + ATP | intracellular | 2.7.1.19 | TVNIR_3652 | -
D-Fructose 6-phosphate:D-glyceraldehyde-3-phosphate glycolaldehyde transferase | D-xylulose 5-phosphate(2-) + D-erythrose 4-phosphate(2-) <-> D-glyceraldehyde 3-phosphate + beta-D-fructofuranose 6-phosphate(2-) | intracellular | 2.2.1.1 | TVNIR_0340 | -
D-glyceraldehyde-3-phosphate:NADP+ oxidoreductase (phosphorylating) | H(+) + 3-phosphonato-D-glyceroyl phosphate(4-) + NADPH <-> NADP(+) + D-glyceraldehyde 3-phosphate + phosphate | intracellular | 1.2.1.13, 1.2.1.59 | TVNIR_0341 | -
(S)-Malate:NADP+ oxidoreductase(oxaloacetate-decarboxylating) | CO(2) + pyruvate + NADPH <-> NADP(+) + (S)-malate | intracellular | 1.1.1.38, 1.1.1.39, 1.1.1.40, 4.1.1.3 | TVNIR_0225 or TVNIR_3268 | -
(S)-malate:NAD+ oxidoreductase | H(+) + NADH(2-) + oxaloacetate <-> NAD(+) + (S)-malate | intracellular | 1.1.1.299, 1.1.1.37, 1.1.1.38 | TVNIR_0224 | -
(S)-malate:NAD+ oxidoreductase (decarboxylating) | NAD(+) + (S)-malate <-> NADH(2-) + CO(2) + pyruvate | intracellular | 1.1.1.38, 1.1.1.39, 1.1.1.40, 4.1.1.3 | TVNIR_0225 or TVNIR_3268 | -
phosphate:oxaloacetate carboxy-lyase (adding phosphate;phosphoenolpyruvate-forming) | H(+) + oxaloacetate + phosphate <-> CO(2) + H2O + phosphoenolpyruvate | intracellular | 4.1.1.31 | TVNIR_2810 or TVNIR_0107 | -
3-phospho-D-glycerate carboxy-lyase (dimerizing; D-ribulose-1,5-bisphosphate-forming) | 2 H(+) + 2 3-phospho-D-glycerate <-> D-ribulose 1,5-bisphosphate(4-) + CO(2) + H2O | intracellular | 4.1.1.39 | TVNIR_2991 or TVNIR_2992 | -
ATP:oxaloacetate carboxy-lyase (transphosphorylating;phosphoenolpyruvate-forming) | CO(2) + ADP + phosphoenolpyruvate <-> ATP + oxaloacetate | intracellular | 4.1.1.49 | TVNIR_0107 or TVNIR_2810 | -
L-Aspartate:2-oxoglutarate aminotransferase | oxaloacetate + L-glutamate <-> 2-oxoglutarate + L-aspartate(1-) | intracellular | 2.6.1.1 | TVNIR_1611 | -
L-Alanine:2-oxoglutarate aminotransferase | pyruvate + L-glutamate <-> 2-oxoglutarate + L-alanine zwitterion | intracellular | 2.6.1.2 | TVNIR_2885 or TVNIR_3052 or TVNIR_1611 | -
(S)-malate:NADP+ oxidoreductase | H(+) + oxaloacetate + NADPH <-> NADP(+) + (S)-malate | intracellular | 1.1.1.299, 1.1.1.82 | TVNIR_0224 | -
D-Fructose-1,6-bisphosphate 1-phosphohydrolase | H2O + D-fructofuranose 1,6-bisphosphate(4-) <-> beta-D-fructofuranose 6-phosphate(2-) + phosphate | intracellular | 3.1.3.11 | TVNIR_1507 or TVNIR_3769 or TVNIR_3623 or TVNIR_3771 | -
Sedoheptulose 1,7-bisphosphate D-glyceraldehyde-3-phosphate-lyase | D-erythrose 4-phosphate(2-) + glycerone phosphate <-> sedoheptulose 1,7-bisphosphate(4-) | intracellular | 4.1.2.-, 4.1.2.13 | TVNIR_0344 or TVNIR_3070 | -
ATP:3-phospho-D-glycerate 1-phosphotransferase | 3-phosphonato-D-glyceroyl phosphate(4-) + ADP <-> 3-phospho-D-glycerate + ATP | intracellular | 2.7.2.3 | TVNIR_0342 | -

Genes: TVNIR_0344, TVNIR_3070, TVNIR_0341, TVNIR_3128, TVNIR_1507, TVNIR_3769, TVNIR_3623, TVNIR_3771, TVNIR_0342, TVNIR_0224, TVNIR_0340, TVNIR_1039, TVNIR_0352, TVNIR_1611, TVNIR_2810, TVNIR_0107, TVNIR_0225, TVNIR_3268, TVNIR_3652, TVNIR_2991, TVNIR_2992, TVNIR_2885, TVNIR_3052

Subsystem: Carbon fixation in photosynthetic organisms